One subsystem of Lactobacillus_delbrueckii_subsp__bulgaricus_ATCC_11842_SEED_model (Waschina/gapseqEval), a genome-scale metabolic model of Lactobacillus delbrueckii: 10 reactions and 7 genes.
The model file names no subsystems; reactions are grouped by the subsystem or pathway that their identifiers have in BiGG, VMH, KEGG or MetaCyc, so a group may be only a fragment of its pathway.

reaction | equation | compartment | EC | gene rule | PMID
2 Nomega L argininosuccinate arginine lyase fumarate forming | L-Argininosuccinate <=> L-Arginine + Fumarate | cytosol_0 | 4.3.2.1 | fig|390333.7.peg.800 | -
L-Aspartate ammonia-lyase | L-Aspartate <=> NH3 + Fumarate | cytosol_0 | 3.5.1.38, 4.3.1.1 | fig|390333.7.peg.1569 | -
N-Acetyl-L-aspartate amidohydrolase | H2O + N-Acetyl-L-aspartate <=> Acetate + L-Aspartate | cytosol_0 | 3.5.1.15 | fig|390333.7.peg.288 | -
L-aspartate:L-glutamine amido-ligase (AMP-forming) | H2O + ATP + L-Aspartate + L-Glutamine => PPi + AMP + L-Glutamate + 2 H+ + L-Asparagine | cytosol_0 | 6.3.5.4 | fig|390333.7.peg.853 | -
L-Glutamate:ammonia ligase (ADP-forming) | ATP + NH3 + L-Glutamate => ADP + Phosphate + L-Glutamine + H+ | cytosol_0 | 6.3.1.2 | fig|390333.7.peg.1324 | -
L glutamine D fructose 6 phosphate isomerase deaminating | L-Glutamine + D-fructose-6-phosphate => L-Glutamate + D-Glucosamine phosphate | cytosol_0 | 2.6.1.16 | unknown gene | -
L-Aspartate:2-oxoglutarate aminotransferase | L-Glutamate + Oxaloacetate => 2-Oxoglutarate + L-Aspartate | cytosol_0 | 2.6.1.1 | unknown gene | -
L-Aspartate:ammonia ligase (AMP-forming) | ATP + NH3 + L-Aspartate => PPi + AMP + 2 H+ + L-Asparagine | cytosol_0 | 6.3.1.1, 6.3.5.4 | fig|390333.7.peg.1064 | -
Carbon dioxide ammonia ligase ADP forming carbamate phosphorylating | H2O + 2 ATP + CO2 + NH3 <=> 2 ADP + Phosphate + 3 H+ + Carbamoylphosphate | cytosol_0 | 6.3.4.16, 6.3.4.16- | fig|390333.7.peg.315 | -
L-Alanine:NAD+ oxidoreductase (deaminating) | Pyruvate + NH3 + NADH + H+ => L-Alanine + NAD + H2O | cytosol_0 | 1.4.1.1 | unknown gene | -

Genes: fig|390333.7.peg.853, fig|390333.7.peg.800, fig|390333.7.peg.288, fig|390333.7.peg.1064, fig|390333.7.peg.1324, fig|390333.7.peg.315, fig|390333.7.peg.1569

Subsystem: Alanine, aspartate and glutamate metabolism